One subsystem of 161_or_mb1_mdr_rdr_dp_mb2_lib_bz_fix (JorgeAEP/JorgeEspejel_MasterThesis), a genome-scale metabolic model of an organism or community that the file does not name: 6 reactions and 9 genes.
The model file names no subsystems; reactions are grouped by the subsystem or pathway that their identifiers have in BiGG, VMH, KEGG or MetaCyc, so a group may be only a fragment of its pathway.

1. 4 Hydroxyphenylpyruvateoxygen oxidoreductase, EC 1.13.11.27
   3-(4-Hydroxyphenyl)pyruvate + O2 → CO2 + Homogentisate  (cytosol)
   Genes: JKJGDJ_03784
   Rhea 16189, 16190; KEGG R02521; MetaNetX MNXR94843

2. Homogentisateoxygen 1 2 oxidoreductase  decyclizing, EC 1.13.11.5
   Homogentisate + O2 → 4 Maleylacetoacetate + H+  (cytosol)
   Genes: JKJGDJ_01834
   Rhea 15449, 15450; KEGG R02519; MetaNetX MNXR100628

3. Maleylacetoacetate isomerase, EC 5.2.1.2
   4 Maleylacetoacetate → 4 Fumarylacetoacetate  (cytosol)
   Genes: JKJGDJ_01856 or JKJGDJ_03839 or JKJGDJ_04557 or JKJGDJ_05229 or JKJGDJ_05467
   Rhea 14817, 14818; KEGG R03181; MetaNetX MNXR101325

4. Fumarylacetoacetase, EC 3.7.1.2
   4 Fumarylacetoacetate + H2O → Acetoacetate + Fumarate + H+  (cytosol)
   Genes: JKJGDJ_01835
   Rhea 10244, 10245; KEGG R01364; MetaNetX MNXR99706

5. 2-hydroxyhepta-2,4-diene-1,7-dioate isomerase
   2-Hydroxyhepta-2-4-dienedioate ⇌ 2-Oxohept-3-ene-1,7-dioate  (cytosol)
   Genes: JKJGDJ_02348
   MetaNetX MNXR143163

6. 2-oxo-hept-3-ene-1,7-dioate hydratase, EC 4.2.1.-
   2-Oxohept-3-ene-1,7-dioate + H2O → 2,4-Dihydroxyhept-2-enedioate  (cytosol)
   KEGG R04132; MetaNetX MNXR143260

Subsystem: Tyrosine metabolism